Glyoxylate and dicarboxylate metabolism - Limosilactobacillus fermentum IFO 3956
KEGG pathway lfe00630
Organism: Limosilactobacillus fermentum IFO 3956 (Prokaryotes > Bacteria > Bacilli > Limosilactobacillus)
Genes are placed on KEGG's reference pathway by orthology. The organism may not use every step.
Class: Metabolism > Carbohydrate metabolism

Reactions:
  Acetyl-CoA => Acetoacetyl-CoA. 2 Acetyl-CoA <=> CoA + Acetoacetyl-CoA (R00238, EC 2.3.1.9). Catalysed by acetyl-CoA C-acetyltransferase: LAF_0989.
  Glycine => L-Serine. 5,10-Methylenetetrahydrofolate + Glycine + H2O <=> Tetrahydrofolate + L-Serine (R00945, EC 2.1.2.1). Catalysed by glycine hydroxymethyltransferase: LAF_0430.
  Glycine => Ammonia. Glycine + Tetrahydrofolate + NAD+ <=> 5,10-Methylenetetrahydrofolate + Ammonia + CO2 + NADH + H+ (R01221, EC 1.4.1.27). Catalysed by dihydrolipoyl dehydrogenase: LAF_1137.
  L-Glutamate => L-Glutamine. ATP + L-Glutamate + Ammonia <=> ADP + Orthophosphate + L-Glutamine (R00253, EC 6.3.1.2). Catalysed by glutamine synthetase: LAF_1275.
  D-Glycerate => 2-Phospho-D-glycerate. D-Glycerate + ATP <=> 2-Phospho-D-glycerate + ADP (R08572, EC 2.7.1.165). Catalysed by glycerate 2-kinase: LAF_0492.
